2702.423 (emmamglass/bacterialvaginosis_interactions): Thiamine metabolism
Organism: Gardnerella vaginalis
8 reactions and 7 genes.
The model file names no subsystems; reactions are grouped by the subsystem or pathway that their identifiers have in BiGG, VMH, KEGG or MetaCyc, so a group may be only a fragment of its pathway.
The model names genes by KEGG entries, such as gvh:HMPREF9231_0090. These are probably homologs, not this organism's own genes.

reaction | equation | compartment | EC | gene rule | PMID
Hydroxyethylthiazole Kinase | 4-Methyl-5--2-hydroxyethyl-thiazole + ATP <-> 4-Methyl-5--2-phosphoethyl-thiazole + ADP + H+ | cytosol | 2.7.1.50 | gvh:HMPREF9231_0090 or gvg:HMPREF0421_20554 | -
Hydroxymethylpyrimidine Kinase (Phosphorylating) | Toxopyrimidine + ATP <-> ADP + H+ + 4-Amino-5-phosphomethyl-2-methylpyrimidine | cytosol | 2.7.1.49 | gvg:HMPREF0421_20209 | -
Hydroxymethylpyrimidine Phosphokinase | 4-Amino-5-phosphomethyl-2-methylpyrimidine + ATP <-> 4-Amino-2-methyl-5-diphosphomethylpyrimidine + ADP | cytosol | 2.7.4.7 | gvg:HMPREF0421_20209 | -
glycine oxidase | Glycine -> Iminoglycine + 2 H+ | cytosol | 1.4.3.19 | gvg:HMPREF0421_20253 | -
Thiamin Hydrolase | Toxopyrimidine + 4-Methyl-5--2-hydroxyethyl-thiazole -> H2O + Thiamin | cytosol | 3.5.99.2 | gvg:HMPREF0421_21010 | -
Thiamine Pyrophosphokinase | Thiamin + ATP <-> AMP + TPP + H+ | cytosol | 2.7.6.2 | gvg:HMPREF0421_21167 | -
Thiamin Diphosphate Phosphohydrolase | H2O + TPP <-> Phosphate + H+ + Thiamine phosphate | cytosol | 3.6.1.15 | psuu:Psuf_007680 | -
Rxnqt-4191.D | Thiamine phosphate + H2O -> Phosphate + H+ + Thiamin | cytosol | 3.1.3.-, 3.1.3.100, 3.1.3.2 | psuu:Psuf_007680 | -